One subsystem of AGORA2 Salmonella enterica subsp enterica serovar Senftenberg str SS209, a genome-scale metabolic model of Salmonella enterica subsp enterica serovar Senftenberg str SS209, version 2.01: 45 reactions and 70 genes.

1. 1-Pyrroline-4-hydroxy-2-carboxylate aminohydrolase (decyclizing), EC 3.5.4.22
   1-Pyrroline-4-hydroxy-2-carboxylate + H2O + H+ <-> 2,5-Dioxopentanoate + Ammonium  (cytosol)
   Genes: SS209_RS14195

2. trans-4-Hydroxy-L-proline 2-epimerase, EC 5.1.1.8
   trans-4-hydroxy-L-proline <-> cis-4-Hydroxy-D-proline  (cytosol)
   Genes: WP_000704980.1

3. 5-deoxyadenosine nuclosidase
   5-Deoxyadenosine + H2O -> 5-deoxyribose + Adenine  (cytosol)

4. acetylornithine transaminase, EC 2.6.1.11
   N(2)-acetyl-L-ornithine + 2-Oxoglutarate <-> 2-acetamido-5-oxopentanoate + L-glutamate  (cytosol)
   Genes: 1147753.3.17_7.peg

5. glutamate 5-kinase, EC 2.7.2.11
   ATP + L-glutamate -> ADP + L-Glutamate 5-phosphate  (cytosol)
   Genes: 1147753.3.1597.peg

6. Glutamate-5-semialdehyde dehydrogenase, reversible, EC 1.2.1.41
   L-Glutamate 5-phosphate + H+ + NADPH <-> L-Glutamate 5-semialdehyde + NADP+ + phosphate  (cytosol)
   Genes: 1147753.3.1596.peg

7. ornithine transacetylase, EC 2.3.1.35
   N(2)-acetyl-L-ornithine + L-glutamate <-> N-acetyl-L-glutamate(2-) + Ornithine  (cytosol)
   Genes: 1147753.3.16_17.peg

8. acetylglutamate kinase, EC 2.7.2.8
   N-acetyl-L-glutamate(2-) + ATP -> N-acetyl-L-gamma-glutamyl phosphate(3-) + ADP  (cytosol)
   Genes: (SS209_RS07140 or WP_001068659.1) or (WP_001068659.1 or SS209_RS07140)

9. L-Arginine:glycine amidinotransferase
   4-Aminobutanoate + L-arginine <-> 4-Guanidinobutanoate + Ornithine  (cytosol)
   Genes: SS209_RS25155 or WP_000130175.1 or SS209_RS07110 or SS209_RS27235

10. 4-Guanidinobutanoate amidinohydrolase
   4-Guanidinobutanoate + H2O <-> 4-Aminobutanoate + Urea  (cytosol)
   Genes: SS209_RS26555 or WP_001180669.1

11. Adenosylmethionine Decarboxylase, EC 4.1.1.50
   S-Adenosyl-L-methionine + H+ -> S-Adenosylmethioninamine + CO2  (cytosol)
   Genes: SS209_RS16985

12. allophanate hydrolase, EC 3.5.1.54
   Allophanate + H2O + 3 H+ -> 2 CO2 + 2 Ammonium  (cytosol)
   Genes: SS209_RS28795 and SS209_RS28790

13. amidase, EC 3.5.1.4
   4-Guanidinobutanamide + H2O -> 4-Guanidinobutanoate + Ammonium  (cytosol)
   Genes: SS209_RS29245 or SS209_RS14695

14. amidase, EC 3.5.1.4
   H2O + 2-Phenylacetamide -> Ammonium + phenylacetate  (cytosol)
   Genes: SS209_RS29245 or SS209_RS14695

15. amidase, EC 3.5.1.4
   Acetamide + H2O -> Acetate + Ammonium  (cytosol)
   Genes: SS209_RS14695 or SS209_RS29245

16. amidase, EC 3.5.1.4
   Acrylamide + H2O -> acrylate + Ammonium  (cytosol)
   Genes: SS209_RS29245 or SS209_RS14695

17. Arginine deiminase, EC 3.5.3.6
   L-arginine + H2O -> L-citrulline + Ammonium  (cytosol)
   Genes: (WP_000410846.1 or SS209_RS23790) or (WP_000410846.1 or SS209_RS23790)

18. arginine decarboxylase, EC 4.1.1.19
   L-arginine + H+ -> agmatinium(2+) + CO2  (cytosol)
   Genes: SS209_RS24550 or SS209_RS19645 or (WP_000978689.1 or WP_001278580.1)

19. agmatinase, EC 3.5.3.11
   agmatinium(2+) + H2O -> Putrescine + Urea  (cytosol)
   Genes: WP_000105550.1 or SS209_RS19685

20. Spermidine:putrescine 4-aminobutyltransferase
   Putrescine + Spermidine <-> trimethylenediaminium + Homospermidine  (cytosol)
   Genes: SS209_RS07060 or WP_000197215.1 or SS209_RS18525

21. Putrescine:putrescine 4-aminobutyltransferase (ammonia-forming)
   2 Putrescine <-> Homospermidine + Ammonium  (cytosol)
   Genes: WP_000197215.1 or SS209_RS18525 or SS209_RS07060

22. Putrescine Transaminase, EC 2.6.1.29
   2-Oxoglutarate + Putrescine -> 4-Aminobutanal + L-glutamate  (cytosol)
   Genes: WP_000581214.1 or SS209_RS22950

23. Arginine racemase
   L-arginine <-> D-arginine  (cytosol)
   Genes: SS209_RS07205 or SS209_RS22780

24. Arginine succinyltransferase, EC 2.3.1.109
   L-arginine + Succinyl-CoA -> CoA + H+ + N2-Succinyl-L-arginine  (cytosol)
   Genes: WP_001263890.1 or SS209_RS16535

25. Succinylarginine dihydrolase, EC 2.6.1.69
   2 H2O + 2 H+ + N2-Succinyl-L-arginine -> CO2 + 2 Ammonium + N2-Succinyl-L-ornithine  (cytosol)
   Genes: (WP_000123947.1 or SS209_RS16545) or (SS209_RS23790 or WP_000410846.1)

26. Succinylornithine transaminase, EC 2.6.1.81
   2-Oxoglutarate + N2-Succinyl-L-ornithine -> L-glutamate + N2-Succinyl-L-glutamate 5-semialdehyde  (cytosol)
   Genes: SS209_RS16530

27. Succinylglutamic semialdehyde dehydrogenase, EC 1.2.1.71
   H2O + NAD+ + N2-Succinyl-L-glutamate 5-semialdehyde -> 2 H+ + NADH + N2-Succinyl-L-glutamate  (cytosol)
   Genes: SS209_RS16540

28. Succinylglutamate desuccinylase, EC 3.5.1.96
   H2O + N2-Succinyl-L-glutamate -> L-glutamate + Succinate  (cytosol)
   Genes: (SS209_RS16550 or WP_000368465.1) or (WP_000368465.1 or SS209_RS16550)

29. Carbamate kinase, EC 2.7.2.2
   ATP + CO2 + Ammonium <-> ADP + Carbamoyl phosphate + 2 H+  (cytosol)
   Genes: SS209_RS23795 or WP_000855345.1 or SS209_RS13635 or WP_000428751.1

30. N-acetylornithine carbamoyltransferase, EC 2.1.3.9
   N(2)-acetyl-L-ornithine + Carbamoyl phosphate -> N-Acetyl-L-citrulline + phosphate  (cytosol)
   Genes: WP_000098650.1 or SS209_RS25150 or WP_000083414.1 or WP_000593026.1 or WP_000784291.1 or WP_000087326.1 or SS209_RS19695

31. Creatinine iminohydrolase
   creatinine + H2O + H+ <-> N-Methylhydantoin + Ammonium  (cytosol)
   Genes: WP_001176284.1 or SS209_RS21120

32. L-Erythro-4-Hydroxyglutamate:2-Oxoglutarate Aminotransferase, EC 2.6.1.1
   2-Oxoglutarate + erythro-4-hydroxy-L-glutamate(1-) -> 4-hydroxy-2-oxoglutarate(2-) + L-glutamate  (cytosol)
   Genes: SS209_RS08255

33. 2-dehydro-3-deoxy-phosphogluconate aldolase, EC 4.1.2.14
   4-hydroxy-2-oxoglutarate(2-) <-> glyoxylate + Pyruvate  (cytosol)
   Genes: (SS209_RS14850 and (SS209_RS14850 or SS209_RS10315 or SS209_RS23880)) or (SS209_RS14850 or SS209_RS10315 or SS209_RS23880)

34. gamma-glutamyl-gamma aminobutyric acid dehydrogenase, EC 1.2.1.-
   gamma-glutamyl-gamma-butyraldehyde + H2O + NADP+ <-> gamma-glutamyl-gamma aminobutyric acid + 2 H+ + NADPH  (cytosol)
   Genes: WP_001289141.1 or WP_000799936.1 or SS209_RS12350

35. Gamma-glutamyl-gamma aminobutyric acid dehydrogenase, NAD, EC 1.2.1.-
   gamma-glutamyl-gamma-butyraldehyde + H2O + NAD+ <-> gamma-glutamyl-gamma aminobutyric acid + 2 H+ + NADH  (cytosol)
   Genes: SS209_RS12350 or WP_001289141.1 or WP_000799936.1

36. S-Adenosyl-L-methionine:[myelin-basic-protein]-arginine N-omega methyltransferase
   S-Adenosyl-L-methionine + [Myeline basic protein] L-arginine <-> S-Adenosyl-L-homocysteine + H+ + [Myeline basic protein] N(omega)-methyl-L-arginine  (cytosol)
   Genes: WP_000095973.1

37. methylthioadenosine nucleosidase, EC 3.2.2.16
   5-Methylthioadenosine + H2O -> 5-Methylthio-D-ribose + Adenine  (cytosol)
   Genes: SS209_RS15935 and SS209_RS15935

38. L-ProlineNADP+ 5-oxidoreductase, EC 1.5.1.2
   NADP+ + L-proline <-> 1-Pyrroline-5-carboxylate + 2 H+ + NADPH  (cytosol)
   Genes: WP_000412193.1 or SS209_RS14345

39. L-ProlineNAD+ 5-Oxidoreductase, EC 1.5.1.2, 1.5.99.8
   NAD+ + L-proline -> 1-Pyrroline-5-carboxylate + 2 H+ + NADH  (cytosol)
   Genes: WP_000412193.1 or SS209_RS14345

40. Proline Dehydrogenase, EC 1.5.-.-, 1.5.99.8
   FAD + L-proline -> 1-Pyrroline-5-carboxylate + FADH2 + H+  (cytosol)
   Genes: SS209_RS26660

41. Proline dehydrogenase (trans-4-Hydroxy-L-proline), EC 1.5.99.8
   trans-4-hydroxy-L-proline + FAD <-> L-1-Pyrroline-3-hydroxy-5-carboxylate + FADH2 + H+  (cytosol)
   Genes: SS209_RS26660

42. Glutathionylspermidine amidase, EC 3.5.1.78
   Glutathionylspermidine + H2O -> Reduced glutathione + Spermidine  (cytosol)
   Genes: SS209_RS29550

43. Glutathionylspermidine synthetase, EC 6.3.1.8
   ATP + Reduced glutathione + Spermidine -> ADP + Glutathionylspermidine + H+ + phosphate  (cytosol)
   Genes: SS209_RS29550

44. Spermidine acetyltransferase, EC 2.3.1.57
   Acetyl-CoA + Spermidine -> N(1)-acetylspermidinium(2+) + CoA + H+  (cytosol)
   Genes: SS209_RS11060 or WP_000199997.1

45. Spermidine acetyltransferase (N8), EC 2.3.1.57, 2.6.1.29
   Acetyl-CoA + Spermidine -> CoA + H+ + N(8)-acetylspermidinium(2+)  (cytosol)
   Genes: SS209_RS11060 or WP_000199997.1

Genes: SS209_RS14195, SS209_RS26555, WP_001180669.1, WP_000704980.1, SS209_RS07140, WP_001068659.1, WP_000098650.1, SS209_RS25150, WP_000083414.1, WP_000593026.1, WP_000784291.1, WP_000087326.1, SS209_RS19695, 1147753.3.17_7.peg, SS209_RS16985, WP_000105550.1, SS209_RS19685, SS209_RS28795, SS209_RS28790, SS209_RS29245, SS209_RS14695, SS209_RS25155, WP_000130175.1, SS209_RS07110, SS209_RS27235, WP_000410846.1, SS209_RS23790, SS209_RS24550, SS209_RS19645, WP_000978689.1, WP_001278580.1, SS209_RS07205, SS209_RS22780, WP_001263890.1, SS209_RS16535, SS209_RS23795, WP_000855345.1, SS209_RS13635, WP_000428751.1, WP_001176284.1, SS209_RS21120, SS209_RS14850, SS209_RS10315, SS209_RS23880, SS209_RS08255, 1147753.3.1596.peg, WP_001289141.1, WP_000799936.1, SS209_RS12350, 1147753.3.1597.peg, SS209_RS29550, WP_000095973.1, SS209_RS15935, 1147753.3.16_17.peg, WP_000412193.1, SS209_RS14345, SS209_RS26660, SS209_RS07060, WP_000197215.1, SS209_RS18525, WP_000581214.1, SS209_RS22950, WP_000123947.1, SS209_RS16545, SS209_RS16550, WP_000368465.1, SS209_RS16540, SS209_RS16530, SS209_RS11060, WP_000199997.1

Subsystem: Arginine and proline metabolism